Pathway: Pentose phosphate pathway - Lysobacter enzymogenes C3
KEGG pathway lez00030
Organism: Lysobacter enzymogenes C3 (Prokaryotes > Bacteria > other Gammaproteobacteria > Lysobacter)
Projected from a reference pathway through KEGG orthologs, so not all of it need apply to this organism.
Class: Metabolism > Carbohydrate metabolism

Pentose phosphate pathway (Pentose phosphate cycle) (module M00004, complete in this genome):
(1) beta-D-Glucose 6-phosphate => D-Glucono-1,5-lactone 6-phosphate. beta-D-Glucose 6-phosphate + NADP+ <=> D-Glucono-1,5-lactone 6-phosphate + NADPH + H+ (R02736, EC 1.1.1.363, 1.1.1.49). Catalysed by glucose-6-phosphate 1-dehydrogenase: zwf (GLE_2775), zwf (GLE_5193). Alternatively: beta-D-Glucose 6-phosphate + NAD+ <=> D-Glucono-1,5-lactone 6-phosphate + NADH + H+ (R10907, EC 1.1.1.363). Catalysed by glucose-6-phosphate 1-dehydrogenase: zwf.
(2) D-Glucono-1,5-lactone 6-phosphate => 6-Phospho-D-gluconate. D-Glucono-1,5-lactone 6-phosphate + H2O <=> 6-Phospho-D-gluconate (R02035, EC 3.1.1.31). Catalysed by 6-phosphogluconolactonase: pgl (GLE_2777), pgl (GLE_5192); 6-phosphogluconolactonase: GLE_4712.
(3) 6-Phospho-D-gluconate => D-Ribulose 5-phosphate. 6-Phospho-D-gluconate + NADP+ <=> D-Ribulose 5-phosphate + CO2 + NADPH + H+ (R01528, EC 1.1.1.44). Catalysed by 6-phosphogluconate dehydrogenase: gnd (GLE_4375). Alternatively: 6-Phospho-D-gluconate + NAD+ <=> D-Ribulose 5-phosphate + CO2 + NADH + H+ (R10221, EC 1.1.1.343). Catalysed by 6-phosphogluconate dehydrogenase: gnd.
(4) D-Ribulose 5-phosphate <=> D-Xylulose 5-phosphate (R01529, EC 5.1.3.1). Catalysed by ribulose-phosphate 3-epimerase: rpe (GLE_4288).
(5) From the product of step 3: D-Ribulose 5-phosphate <=> D-Ribose 5-phosphate. D-Ribose 5-phosphate <=> D-Ribulose 5-phosphate (R01056, EC 5.3.1.6). Catalysed by ribose 5-phosphate isomerase A: rpiA (GLE_0882).
(6) D-Ribose 5-phosphate + D-Xylulose 5-phosphate <=> Sedoheptulose 7-phosphate + D-Glyceraldehyde 3-phosphate. Sedoheptulose 7-phosphate + D-Glyceraldehyde 3-phosphate <=> D-Ribose 5-phosphate + D-Xylulose 5-phosphate (R01641, EC 2.2.1.1). Catalysed by transketolase: tktA (GLE_0948).
(7) Sedoheptulose 7-phosphate + D-Glyceraldehyde 3-phosphate <=> D-Erythrose 4-phosphate + D-Fructose 6-phosphate (R08575, EC 2.2.1.2). Catalysed by transaldolase: talA (GLE_4873).
(8) D-Erythrose 4-phosphate + D-Xylulose 5-phosphate <=> D-Fructose 6-phosphate + D-Glyceraldehyde 3-phosphate. D-Fructose 6-phosphate + D-Glyceraldehyde 3-phosphate <=> D-Erythrose 4-phosphate + D-Xylulose 5-phosphate (R01067, EC 2.2.1.1). Catalysed by transketolase: tktA.
(9) D-Fructose 6-phosphate <=> alpha-D-Glucose 6-phosphate. alpha-D-Glucose 6-phosphate <=> D-Fructose 6-phosphate (R13199, EC 5.3.1.9). Catalysed by glucose-6-phosphate isomerase: pgi (GLE_3172).
(10) alpha-D-Glucose 6-phosphate <=> beta-D-Glucose 6-phosphate (R02739, EC 5.3.1.9). Catalysed by glucose-6-phosphate isomerase: pgi.

Entner-Doudoroff pathway, glucose-6P => glyceraldehyde-3P + pyruvate (module M00008, complete in this genome):
(1) beta-D-Glucose 6-phosphate => D-Glucono-1,5-lactone 6-phosphate. Reaction R02736 (zwf), as in step 1 of module M00004.
(2) D-Glucono-1,5-lactone 6-phosphate => 6-Phospho-D-gluconate. Reaction R02035 (pgl, GLE_4712), as in step 2 of module M00004.
(3) 6-Phospho-D-gluconate => 2-Dehydro-3-deoxy-6-phospho-D-gluconate. 6-Phospho-D-gluconate <=> 2-Dehydro-3-deoxy-6-phospho-D-gluconate + H2O (R02036, EC 4.2.1.12). Catalysed by phosphogluconate dehydratase: edd (GLE_5191).
(4) 2-Dehydro-3-deoxy-6-phospho-D-gluconate <=> D-Glyceraldehyde 3-phosphate + Pyruvate (R05605, EC 4.1.2.14). Catalysed by 2-dehydro-3-deoxyphosphogluconate aldolase / (4S)-4-hydroxy-2-oxoglutarate aldolase: eda (GLE_5189).

Further reactions:
  D-Fructose 6-phosphate => D-Fructose 1,6-bisphosphate. ATP + D-Fructose 6-phosphate <=> ADP + D-Fructose 1,6-bisphosphate (R00756, EC 2.7.1.11). Catalysed by ATP-dependent phosphofructokinase / diphosphate-dependent phosphofructokinase: pfkA (GLE_0856).
  D-Fructose 1,6-bisphosphate <=> D-Glyceraldehyde 3-phosphate. D-Fructose 1,6-bisphosphate <=> Glycerone phosphate + D-Glyceraldehyde 3-phosphate (R01068, EC 4.1.2.13). Catalysed by fructose-bisphosphate aldolase, class I: fba (GLE_0986).
  D-Ribose 5-phosphate <=> 5-Phospho-alpha-D-ribose 1-diphosphate. ATP + D-Ribose 5-phosphate <=> AMP + 5-Phospho-alpha-D-ribose 1-diphosphate (R01049, EC 2.7.6.1). Catalysed by ribose-phosphate pyrophosphokinase: prs (GLE_3809).
  D-Fructose 6-phosphate <=> D-Fructose 1,6-bisphosphate. Diphosphate + D-Fructose 6-phosphate <=> Orthophosphate + D-Fructose 1,6-bisphosphate (R00764, EC 2.7.1.90). Catalysed by ATP-dependent phosphofructokinase / diphosphate-dependent phosphofructokinase: pfkA.
  D-Fructose 1,6-bisphosphate => D-Fructose 6-phosphate. D-Fructose 1,6-bisphosphate + H2O <=> D-Fructose 6-phosphate + Orthophosphate (R00762, EC 3.1.3.11). Catalysed by fructose-1,6-bisphosphatase I: fbp (GLE_5284).
  alpha-D-Glucose 6-phosphate <=> beta-D-Fructose 6-phosphate (R02740, EC 5.3.1.9). Catalysed by glucose-6-phosphate isomerase: pgi.
  D-Gluconic acid <=> 2-Keto-D-gluconic acid. D-Gluconic acid + NADP+ <=> 2-Keto-D-gluconic acid + NADPH + H+ (R01739, EC 1.1.1.215). Catalysed by glyoxylate/hydroxypyruvate/2-ketogluconate reductase: GLE_2141.
  D-Glucose => D-Glucono-1,5-lactone. D-Glucose + Quinone <=> D-Glucono-1,5-lactone + Hydroquinone (R00305, EC 1.1.5.9). Catalysed by glucose dehydrogenase: GLE_4831.
  D-Ribose <=> D-Ribose 5-phosphate. ATP + D-Ribose <=> ADP + D-Ribose 5-phosphate (R01051, EC 2.7.1.15). Catalysed by ribokinase: GLE_1054, rbsK (GLE_0192).
  alpha-D-Ribose 1-phosphate <=> D-Ribose 5-phosphate (R01057, EC 5.4.2.2). Catalysed by phosphomannomutase / phosphoglucomutase: GLE_0254.
  Deoxyribose <=> 2-Deoxy-D-ribose 5-phosphate. 2-Deoxy-D-ribose 5-phosphate + ADP <=> Deoxyribose + ATP (R02750, EC 2.7.1.15). Catalysed by ribokinase: GLE_1054, rbsK.

Modules complete in this genome:
  Pentose phosphate pathway (Pentose phosphate cycle) (M00004)
  PRPP biosynthesis, ribose-5P => PRPP (M00005)
  Pentose phosphate pathway, oxidative phase, glucose-6P => ribulose-5P (M00006)
  Pentose phosphate pathway, non-oxidative phase, fructose-6P => ribose-5P (M00007)
  Entner-Doudoroff pathway, glucose-6P => glyceraldehyde-3P + pyruvate (M00008)
